Transport, extracellular in Enterococcus faecalis B1618 (part 2 of 2)
Subsystem of AGORA2 Enterococcus faecalis B1618, a genome-scale metabolic model of Enterococcus faecalis B1618, version 2.01. It holds 174 reactions and 180 genes.

- ATP [cytosol] + Glycylphenylalanine [extracellular space] + H2O [cytosol] → ADP [cytosol] + Glycylphenylalanine [cytosol] + H+ [cytosol] + phosphate [cytosol]. Glycyl-L-phenylalanine transport via ABC system, encoded by (S9A_RS08480 or S9A_RS18975) or (S9A_RS08470 or S9A_RS18965) or (S9A_RS18980 or S9A_RS08475) or (S9A_RS12810 or S9A_RS16810 or S9A_RS09295 or S9A_RS04465 or S9A_RS18960 or S9A_RS11500 or S9A_RS18655 or S9A_RS18845 or S9A_RS08455 or S9A_RS20100 or S9A_RS08005). MetaNetX MNXR29610.
- ATP [cytosol] + Glycylproline [extracellular space] + H2O [cytosol] → ADP [cytosol] + Glycylproline [cytosol] + H+ [cytosol] + phosphate [cytosol]. Glycyl-L-proline transport via ABC system, encoded by (S9A_RS08480 or S9A_RS18975) or (S9A_RS18965 or S9A_RS08470) or (S9A_RS08475 or S9A_RS18980) or (S9A_RS18960 or S9A_RS18655 or S9A_RS11500 or S9A_RS12810 or S9A_RS16810 or S9A_RS04465 or S9A_RS09295 or S9A_RS08005 or S9A_RS20100 or S9A_RS18845 or S9A_RS08455). MetaNetX MNXR27780.
- ATP [cytosol] + Glycyl-L-tyrosine [extracellular space] + H2O [cytosol] → ADP [cytosol] + Glycyl-L-tyrosine [cytosol] + H+ [cytosol] + phosphate [cytosol]. Glycyl-L-tyrosine transport via ABC system, encoded by (S9A_RS18975 or S9A_RS08480) or (S9A_RS08470 or S9A_RS18965) or (S9A_RS08475 or S9A_RS18980) or (S9A_RS09295 or S9A_RS04465 or S9A_RS12810 or S9A_RS16810 or S9A_RS11500 or S9A_RS18655 or S9A_RS18960 or S9A_RS08455 or S9A_RS18845 or S9A_RS20100 or S9A_RS08005). MetaNetX MNXR29611.
- Glycine [extracellular space] + H+ [extracellular space] ⇌ Glycine [cytosol] + H+ [cytosol]. Glycine Reversible Transport via Proton Symport, encoded by 1157346.3.1069_7.peg. MetaNetX MNXR100368.
- Guanine [extracellular space] + H+ [extracellular space] → Guanine [cytosol] + H+ [cytosol]. guanine transport in via proton symport, no gene assigned.
- H2O [extracellular space] ⇌ H2O [cytosol]. H2O Transport via Diffusion, no gene assigned. MetaNetX MNXR98641.
- ATP [cytosol] + H2O [cytosol] + Protoheme [extracellular space] → ADP [cytosol] + H+ [cytosol] + Protoheme [cytosol] + phosphate [cytosol]. Heme transport via ABC system (EC 3.6.3.41), no gene assigned. MetaNetX MNXR76153.
- ATP [cytosol] + H2O [cytosol] + Hg2+ [cytosol] → ADP [cytosol] + H+ [cytosol] + Hg2+ [extracellular space] + phosphate [cytosol]. Mercury (Hg+2) ABC transporter, encoded by S9A_RS16350 or S9A_RS10955 or S9A_RS07780 or S9A_RS08300. MetaNetX MNXR2956.
- H+ [extracellular space] + L-histidine [extracellular space] ⇌ H+ [cytosol] + L-histidine [cytosol]. L-histidine reversible transport via proton symport, no gene assigned. MetaNetX MNXR2972.
- 4-Amino-5-hydroxymethyl-2-methylpyrimidine [extracellular space] + ATP [cytosol] + H2O [cytosol] → 4-Amino-5-hydroxymethyl-2-methylpyrimidine [cytosol] + ADP [cytosol] + H+ [cytosol] + phosphate [cytosol]. Hydroxymethylpyrimidine transport via ABC, encoded by 1157346.3.1892.peg.
- Hypoxanthine [extracellular space] ⇌ Hypoxanthine [cytosol]. Hypoxanthine Transport, encoded by S9A_RS09115 or S9A_RS18130. MetaNetX MNXR100749.
- H+ [extracellular space] + L-isoleucine [extracellular space] ⇌ H+ [cytosol] + L-isoleucine [cytosol]. L-isoleucine reversible transport via proton symport, encoded by S9A_RS05095. MetaNetX MNXR3095.
- H+ [extracellular space] + Lactulose [extracellular space] ⇌ H+ [cytosol] + Lactulose [cytosol]. Lactulose transport via proton symport, no gene assigned.
- ATP [cytosol] + H2O [cytosol] + Lactose [extracellular space] → ADP [cytosol] + H+ [cytosol] + Lactose [cytosol] + phosphate [cytosol]. lactose transport via ABC system (import), no gene assigned. MetaNetX MNXR3207.
- H+ [extracellular space] + L-leucine [extracellular space] ⇌ H+ [cytosol] + L-leucine [cytosol]. L-leucine reversible transport via proton symport, encoded by S9A_RS05095. MetaNetX MNXR3223.
- H+ [extracellular space] + L-lysine [extracellular space] ⇌ H+ [cytosol] + L-lysine [cytosol]. L-lysine reversible transport via proton symport, encoded by 1157346.3.236_25.peg. MetaNetX MNXR3355.
- H+ [extracellular space] + L-lactate [extracellular space] ⇌ H+ [cytosol] + L-lactate [cytosol]. L-Lactate Reversible Transport via Proton Symport, no gene assigned. MetaNetX MNXR101277.
- ATP [cytosol] + H2O [cytosol] + Maltohexaose [extracellular space] → ADP [cytosol] + H+ [cytosol] + Maltohexaose [cytosol] + phosphate [cytosol]. maltohexaose transport via ABC system, encoded by S9A_RS10685 or S9A_RS10680 or S9A_RS10690. MetaNetX MNXR55687.
- ATP [cytosol] + H2O [cytosol] + maltotriose [extracellular space] → ADP [cytosol] + H+ [cytosol] + maltotriose [cytosol] + phosphate [cytosol]. Maltotriose transport via ABC system (EC 3.6.3), encoded by S9A_RS10680 and unknown gene and S9A_RS10685 and S9A_RS10690. MetaNetX MNXR55689.
- ATP [cytosol] + H2O [cytosol] + Maltose [extracellular space] → ADP [cytosol] + H+ [cytosol] + Maltose [cytosol] + phosphate [cytosol]. maltose transport via ABC system (EC 3.6.3.19), encoded by (S9A_RS14870 and S9A_RS14875 and S9A_RS14880) or S9A_RS08610 or (S9A_RS10680 and S9A_RS10685 and S9A_RS10690). MetaNetX MNXR3403.
- Maltose [extracellular space] + Phosphoenolpyruvate [cytosol] → Maltose 6-phosphate [cytosol] + Pyruvate [cytosol]. maltose transport via PEP:Pyr PTS, encoded by (S9A_RS04300 or S9A_RS08705) and unknown gene and (S9A_RS04300 or S9A_RS08705) and S9A_RS07555. MetaNetX MNXR3404.
- H+ [extracellular space] + L-malate [extracellular space] ⇌ H+ [cytosol] + L-malate [cytosol]. L-malate reversible transport via proton symport, no gene assigned. MetaNetX MNXR3409.
- ATP [cytosol] + H2O [cytosol] + D-Mannose [extracellular space] → ADP [cytosol] + H+ [cytosol] + D-Mannose [cytosol] + phosphate [cytosol]. mannose transport via ABC transporter, no gene assigned.
- D-Mannose [extracellular space] + Phosphoenolpyruvate [cytosol] → D-Mannose 6-phosphate [cytosol] + Pyruvate [cytosol]. D-mannose transport via PEP:Pyr PTS, encoded by (S9A_RS04275 or S9A_RS19450 or S9A_RS13555 or S9A_RS18600) or ((S9A_RS18620 or S9A_RS13570 or S9A_RS04265) and unknown gene and (S9A_RS18610 or S9A_RS20665 or S9A_RS06265 or S9A_RS04260 or S9A_RS13565 or S9A_RS04265) and S9A_RS07555 and (S9A_RS18605 or S9A_RS19445 or S9A_RS13560 or S9A_RS04270)). MetaNetX MNXR3429.
- ATP [cytosol] + H2O [cytosol] + L-methionyl-L-alanine [extracellular space] → ADP [cytosol] + H+ [cytosol] + L-methionyl-L-alanine [cytosol] + phosphate [cytosol]. L-methionyl-L-alanine transport via ABC system, encoded by (S9A_RS08480 or S9A_RS18975) or (S9A_RS18965 or S9A_RS08470) or (S9A_RS18980 or S9A_RS08475) or (S9A_RS18960 or S9A_RS11500 or S9A_RS18655 or S9A_RS12810 or S9A_RS16810 or S9A_RS09295 or S9A_RS04465 or S9A_RS20100 or S9A_RS08005 or S9A_RS18845 or S9A_RS08455). MetaNetX MNXR79907.
- ATP [cytosol] + H2O [cytosol] + D-Methionine [extracellular space] → ADP [cytosol] + H+ [cytosol] + D-Methionine [cytosol] + phosphate [cytosol]. D-methionine transport via ABC system, encoded by unknown gene and (S9A_RS14180 or S9A_RS15925) and (S9A_RS15920 or S9A_RS19375 or S9A_RS14175). MetaNetX MNXR3489.
- ATP [cytosol] + H2O [cytosol] + L-Methionine Sulfoxide [extracellular space] → ADP [cytosol] + H+ [cytosol] + L-Methionine Sulfoxide [cytosol] + phosphate [cytosol]. L-methionine S-oxide transport via ABC system, encoded by unknown gene and (S9A_RS14180 or S9A_RS15925) and (S9A_RS14175 or S9A_RS15920 or S9A_RS19375). MetaNetX MNXR3496.
- ATP [cytosol] + H2O [cytosol] + L-methionine-R-sulfoxide [extracellular space] → ADP [cytosol] + H+ [cytosol] + L-methionine-R-sulfoxide [cytosol] + phosphate [cytosol]. L-methionine R-oxide transport via ABC system, encoded by (S9A_RS15925 or S9A_RS14180) and (S9A_RS14175 or S9A_RS15920 or S9A_RS19375) and unknown gene. MetaNetX MNXR27805.
- ATP [cytosol] + H2O [cytosol] + L-methionine [extracellular space] → ADP [cytosol] + H+ [cytosol] + L-methionine [cytosol] + phosphate [cytosol]. L-methionine transport via ABC system, encoded by 1157346.3.2068_28.peg or 1157346.3.2070_26.peg or 1157346.3.3022_23.peg. MetaNetX MNXR3503.
- Menaquinone 8 [cytosol] ⇌ Menaquinone 8 [extracellular space]. Menaquinone Secretion/ Uptake (Menaquinone 8), no gene assigned.
- D-Mannitol [extracellular space] + Phosphoenolpyruvate [cytosol] → D-Mannitol 1-phosphate [cytosol] + Pyruvate [cytosol]. mannitol transport via PEP:Pyr PTS, encoded by (S9A_RS06020 or S9A_RS06040) and (S9A_RS06040 or S9A_RS06020) and (S9A_RS06030 or S9A_RS06045) and S9A_RS07555 and unknown gene. MetaNetX MNXR38088.
- ATP [cytosol] + H2O [cytosol] + Mn2+ [extracellular space] → ADP [cytosol] + H+ [cytosol] + Mn2+ [cytosol] + phosphate [cytosol]. manganese transport via ABC system (EC 3.6.3.35), encoded by (S9A_RS06890 or S9A_RS14145) and unknown gene and (S9A_RS14150 or S9A_RS06895) and (S9A_RS14155 or S9A_RS06900). MetaNetX MNXR19986.
- H+ [extracellular space] + Mn2+ [extracellular space] → H+ [cytosol] + Mn2+ [cytosol]. manganese transport in via proton symport, encoded by S9A_RS13320 or S9A_RS09280. MetaNetX MNXR69476.
- Menaquinone 7 [cytosol] → Menaquinone 7 [extracellular space]. Menaquinone 7 secretion, no gene assigned.
- 5-Methyltetrahydrofolate [cytosol] → 5-Methyltetrahydrofolate [extracellular space]. Transport of Thf, Extracellular, no gene assigned.
- ATP [cytosol] + H2O [cytosol] + Nicotinate [extracellular space] → ADP [cytosol] + H+ [cytosol] + Nicotinate [cytosol] + phosphate [cytosol]. Nicotinic acid transport in via ABC transporter, encoded by 1157346.3.911.peg.
- H+ [extracellular space] + Sodium [cytosol] ⇌ H+ [cytosol] + Sodium [extracellular space]. Sodium Proton Antiporter (H:Na Is 1:1), encoded by (S9A_RS11785 or S9A_RS05490) or ((S9A_RS05490 or S9A_RS11785) and unknown gene). MetaNetX MNXR101803.
- Ammonium [extracellular space] ⇌ Ammonium [cytosol]. Transport of Ammonium ion (EC 3.2.1.18), no gene assigned. MetaNetX MNXR82602.
- NMN [extracellular space] → NMN [cytosol]. NMN permease, encoded by 1157346.3.722_8.peg. MetaNetX MNXR3830.
- O2 [extracellular space] → O2 [cytosol]. O2 transport in via diffusion, no gene assigned.
- ATP [cytosol] + H2O [cytosol] + Lead [cytosol] → ADP [cytosol] + H+ [cytosol] + Lead [extracellular space] + phosphate [cytosol]. Lead (Pb+2) ABC transporter, encoded by S9A_RS10955 or S9A_RS07780 or S9A_RS08300 or S9A_RS16350. MetaNetX MNXR94339.
- ATP [cytosol] + H2O [cytosol] + phosphate [extracellular space] → ADP [cytosol] + H+ [cytosol] + 2 phosphate [cytosol]. phosphate transport via ABC system (EC 3.6.3.27), encoded by (S9A_RS12400 or S9A_RS12660) and (S9A_RS12645 or S9A_RS12640) and S9A_RS12655 and S9A_RS12650. MetaNetX MNXR4293.
- H+ [extracellular space] + phosphate [extracellular space] ⇌ H+ [cytosol] + phosphate [cytosol]. Transport of Orthophosphate (EC 3.2.1.18), encoded by S9A_RS15665. MetaNetX MNXR4295.
- ATP [cytosol] + H2O [cytosol] + (R)-Pantothenate [extracellular space] → ADP [cytosol] + H+ [cytosol] + phosphate [cytosol] + (R)-Pantothenate [cytosol]. Pantothenate transport via ECF transporter, no gene assigned.
- H+ [cytosol] + Diphosphate [cytosol] → H+ [extracellular space] + Diphosphate [extracellular space]. Diphosphate export via proton symport, encoded by S9A_RS15665. MetaNetX MNXR29077.
- ATP [cytosol] + H2O [cytosol] + L-proline [extracellular space] → ADP [cytosol] + H+ [cytosol] + phosphate [cytosol] + L-proline [cytosol]. L-proline transport via ABC system, encoded by S9A_RS07375 or S9A_RS07380. MetaNetX MNXR4453.
- ATP [cytosol] + H2O [cytosol] + Putrescine [extracellular space] → ADP [cytosol] + H+ [cytosol] + phosphate [cytosol] + Putrescine [cytosol]. Putrescine-ABC transport (EC 3.6.3.31), encoded by unknown genes and (S9A_RS16475 or S9A_RS10070) and (S9A_RS16470 or S9A_RS10060) and unknown gene and (S9A_RS10075 or S9A_RS16460) and (S9A_RS10065 or S9A_RS16465). MetaNetX MNXR29076.
- ATP [cytosol] + H2O [cytosol] + Pyridoxamine [extracellular space] → ADP [cytosol] + H+ [cytosol] + phosphate [cytosol] + Pyridoxamine [cytosol]. Pyridoxamine transport via ECF transporter, no gene assigned.
- ATP [cytosol] + H2O [cytosol] + Pyridoxine [extracellular space] → ADP [cytosol] + H+ [cytosol] + phosphate [cytosol] + Pyridoxine [cytosol]. Pyridoxine transport via ECF transporter, no gene assigned.
- ATP [cytosol] + H2O [cytosol] + Pyridoxal [extracellular space] → ADP [cytosol] + H+ [cytosol] + phosphate [cytosol] + Pyridoxal [cytosol]. Pyridoxal transport via ECF transporter, no gene assigned.
- ATP [cytosol] + H2O [cytosol] + Ubiquinone-8 [extracellular space] → ADP [cytosol] + H+ [cytosol] + phosphate [cytosol] + Ubiquinone-8 [cytosol]. Ubiquinone-8 uptake via ABC transporter, no gene assigned.
- R406 [cytosol] → R406 [extracellular space]. beta-glucuronidase reaction product export R406, no gene assigned.
- H+ [extracellular space] + R788 (Fostamatinib) [extracellular space] → H+ [cytosol] + R788 (Fostamatinib) [cytosol]. R788 (Fostamatinib) transport in via proton symport, no gene assigned.
- H+ [extracellular space] + Riboflavin [extracellular space] → H+ [cytosol] + Riboflavin [cytosol]. riboflavin transport in via proton symport, encoded by S9A_RS11625.
- Riboflavin [extracellular space] ⇌ Riboflavin [cytosol]. Postulated Transport Reaction, encoded by 1157346.3.1328.peg. MetaNetX MNXR104033.
- Phosphoenolpyruvate [cytosol] + Salicin [extracellular space] → Pyruvate [cytosol] + Salicin 6-phosphate [cytosol]. salicin transport via PEP:Pyr PTS, encoded by (S9A_RS16230 or S9A_RS05370 or S9A_RS11940) and (S9A_RS11940 or S9A_RS05370 or S9A_RS16230) and S9A_RS07555 and unknown gene and (S9A_RS05370 or S9A_RS11940 or S9A_RS16230). MetaNetX MNXR55898.
- Phosphoenolpyruvate [cytosol] + D-glucitol [extracellular space] → Pyruvate [cytosol] + D-Sorbitol 6-phosphate [cytosol]. D sorbitol transport via PEPPyr PTS, encoded by S9A_RS04030 and S9A_RS07555 and S9A_RS04035 and unknown gene and S9A_RS04025. MetaNetX MNXR4785.
- H+ [extracellular space] + L-serine [extracellular space] ⇌ H+ [cytosol] + L-serine [cytosol]. L-serine reversible transport via proton symport, no gene assigned. MetaNetX MNXR104352.
- H+ [extracellular space] + sulfate [extracellular space] ⇌ H+ [cytosol] + sulfate [cytosol]. sulfate transport in via proton symport, encoded by S9A_RS08525 or S9A_RS18475. MetaNetX MNXR4870.
- ATP [cytosol] + H2O [cytosol] + Spermidine [extracellular space] → ADP [cytosol] + H+ [cytosol] + phosphate [cytosol] + Spermidine [cytosol]. spermidine transport via ABC system (EC 3.6.3.31), encoded by (S9A_RS16470 or S9A_RS10060) and unknown gene and (S9A_RS16460 or S9A_RS10075) and (S9A_RS10065 or S9A_RS16465) and unknown genes and (S9A_RS10070 or S9A_RS16475). MetaNetX MNXR29075.
- H+ [extracellular space] + Succinate [extracellular space] ⇌ H+ [cytosol] + Succinate [cytosol]. succinate transport via proton symport, no gene assigned. MetaNetX MNXR4949.
- Phosphoenolpyruvate [cytosol] + Sucrose [extracellular space] → Pyruvate [cytosol] + Sucrose 6-phosphate [cytosol]. sucrose transport via PEP:Pyr PTS (EC 2.7.1.69), encoded by (S9A_RS06755 or S9A_RS11910 or S9A_RS15630) and S9A_RS07555 and (S9A_RS11910 or S9A_RS06755 or S9A_RS15630) and unknown gene. MetaNetX MNXR4963.
- 5,6,7,8-Tetrahydrofolate [cytosol] → 5,6,7,8-Tetrahydrofolate [extracellular space]. Tetrahydrofolate secretion, no gene assigned.
- ATP [cytosol] + H2O [cytosol] + Thiamin [extracellular space] → ADP [cytosol] + H+ [cytosol] + phosphate [cytosol] + Thiamin [cytosol]. thiamine transport via ABC system, encoded by 1157346.3.2885.peg. MetaNetX MNXR5051.
- H+ [cytosol] + Thiamin [extracellular space] ⇌ H+ [extracellular space] + Thiamin [cytosol]. Thiamine Transport in via Proton Antiport, encoded by S9A_RS19725. MetaNetX MNXR104829.
- H+ [extracellular space] + L-threonine [extracellular space] ⇌ H+ [cytosol] + L-threonine [cytosol]. L-threonine reversible transport via proton symport, no gene assigned. MetaNetX MNXR5067.
- H+ [extracellular space] + Trimethylamine N-oxide [extracellular space] ⇌ H+ [cytosol] + Trimethylamine N-oxide [cytosol]. Trimethylamine N-oxide transport via proton symport, reversible, no gene assigned.
- H+ [extracellular space] + trimethylamine [extracellular space] ⇌ H+ [cytosol] + trimethylamine [cytosol]. Trimethylamine transport via proton symport, reversible, no gene assigned.
- Phosphoenolpyruvate [cytosol] + Trehalose [extracellular space] → Pyruvate [cytosol] + alpha,alpha-Trehalose 6-phosphate [cytosol]. trehalose transport via PEP:Pyr PTS (EC 2.7.1.69), encoded by unknown gene and S9A_RS14830 and S9A_RS14830 and S9A_RS07555. MetaNetX MNXR5126.
- H+ [extracellular space] + L-tryptophan [extracellular space] ⇌ H+ [cytosol] + L-tryptophan [cytosol]. L-tryptophan reversible transport via proton symport, no gene assigned. MetaNetX MNXR5145.
- H+ [extracellular space] + Tyramine [extracellular space] ⇌ H+ [cytosol] + Tyramine [cytosol]. Tyramine transport in via proton symport reversible, no gene assigned.
- H+ [extracellular space] + L-tyrosine [extracellular space] ⇌ H+ [cytosol] + L-tyrosine [cytosol]. L-tyrosine reversible transport via proton symport, encoded by 1157346.3.621.peg. MetaNetX MNXR5180.
- H+ [extracellular space] + uracil [extracellular space] → H+ [cytosol] + uracil [cytosol]. uracil transport in via proton symport, encoded by S9A_RS19725 or S9A_RS12475.
- H+ [extracellular space] + L-valine [extracellular space] ⇌ H+ [cytosol] + L-valine [cytosol]. L-valine reversible transport via proton symport, encoded by S9A_RS05095. MetaNetX MNXR5323.
- H+ [extracellular space] + Xanthine [extracellular space] → H+ [cytosol] + Xanthine [cytosol]. xanthine transport in via proton symport, encoded by 1157346.3.2216.peg.
- ATP [cytosol] + H2O [cytosol] + Zinc [extracellular space] → ADP [cytosol] + H+ [cytosol] + phosphate [cytosol] + Zinc [cytosol]. zinc transport via ABC system (EC 3.6.3.5), encoded by S9A_RS04435 and S9A_RS04445 and S9A_RS04440. MetaNetX MNXR5385.
- L-glutamate [extracellular space] + Sodium [extracellular space] → L-glutamate [cytosol] + Sodium [cytosol]. Major Facilitator (Mfs) Tcdb:2.A.18.6.3, encoded by S9A_RS05930.
- Chloride [extracellular space] ⇌ Chloride [cytosol]. Major Facilitator(MFS) TCDB:2.A.1.14.6, encoded by S9A_RS18490. MetaNetX MNXR1218.
- 7-Aminoclonazepam [extracellular space] ⇌ 7-Aminoclonazepam [cytosol]. 7-Aminoclonazepam transport, reversible, hypothetical reaction, no gene assigned.
- 7-Amino Nitrozepam [extracellular space] ⇌ 7-Amino Nitrozepam [cytosol]. 7-Amino Nitrozepam transport, reversible, hypothetical reaction, no gene assigned.
- Chloramphenicol [extracellular space] ⇌ Chloramphenicol [cytosol]. Chloramphenicol transport, reversible, hypothetical reaction, no gene assigned.
- Clonazepam [extracellular space] ⇌ Clonazepam [cytosol]. Clonazepam transport, reversible, hypothetical reaction, no gene assigned.
- Nitrosochloramphenicol [extracellular space] ⇌ Nitrosochloramphenicol [cytosol]. Nitrosochloramphenicol transport, reversible, hypothetical reaction, no gene assigned.
- Nitrazepam, Benzalin, Neozepam [extracellular space] ⇌ Nitrazepam, Benzalin, Neozepam [cytosol]. Nitrazepam transport, reversible, hypothetical reaction, no gene assigned.
- ATP [cytosol] + Cu2+ [extracellular space] + H2O [cytosol] → ADP [cytosol] + Cu2+ [cytosol] + H+ [cytosol] + phosphate [cytosol]. Copper transport via ABC system (EC 3.6.3.4), encoded by S9A_RS05500 or S9A_RS10955 or S9A_RS08300 or S9A_RS07780 or S9A_RS16350. MetaNetX MNXR19990.
- ATP [cytosol] + Cu2+ [cytosol] + H2O [cytosol] → ADP [cytosol] + Cu2+ [extracellular space] + H+ [cytosol] + phosphate [cytosol]. Copper export via ATPase (EC 3.6.3, 3.6.3.4), encoded by S9A_RS10955 or S9A_RS05500 or S9A_RS07780 or S9A_RS08300 or S9A_RS16350. MetaNetX MNXR19990.
- ATP [cytosol] + H2O [cytosol] + potassium [extracellular space] → ADP [cytosol] + H+ [extracellular space] + potassium [cytosol] + phosphate [cytosol]. H+/K+ Gastric/Non-Gastric P-ATPase And ABC ATPase (EC 3.6.3.10, 3.6.3.12), encoded by S9A_RS06850 or S9A_RS06845 or S9A_RS06855. MetaNetX MNXR100657.
- potassium [extracellular space] ⇌ potassium [cytosol]. potassium transport via uniport reversible (facilitated diffusion), no gene assigned. MetaNetX MNXR3189.
- H+ [extracellular space] + potassium [cytosol] → H+ [cytosol] + potassium [extracellular space]. potassium proton antiporter irreversible, encoded by S9A_RS05485 or S9A_RS17705.
- potassium [cytosol] + Ammonium [extracellular space] → potassium [extracellular space] + Ammonium [cytosol]. ammonium transport out via K+ antiport, encoded by S9A_RS06745. MetaNetX MNXR83450.
- ATP [cytosol] + H2O [cytosol] + magnesium [extracellular space] → ADP [cytosol] + H+ [cytosol] + magnesium [cytosol] + phosphate [cytosol]. magnesium transport via ABC system (EC 3.6.3.2), no gene assigned. MetaNetX MNXR3513.
- magnesium [cytosol] ⇌ magnesium [extracellular space]. magnesium transport in/out via permease (no H+), encoded by S9A_RS08840. MetaNetX MNXR3516.
- ATP [cytosol] + H2O [cytosol] + D-ribose [cytosol] → ADP [cytosol] + H+ [cytosol] + phosphate [cytosol] + D-ribose [extracellular space]. D-ribose transport out via ABC system, encoded by S9A_RS18270 and unknown genes. MetaNetX MNXR69860.
- ATP [cytosol] + H2O [cytosol] + D-ribose [extracellular space] → ADP [cytosol] + H+ [cytosol] + phosphate [cytosol] + D-ribose [cytosol]. D-ribose transport via ABC system (EC 3.6.3.17), encoded by (unknown gene and S9A_RS18270 and unknown genes or S9A_RS18265. MetaNetX MNXR69860.